Dicarboxylic acid biosynthesis (C10DCA) in Yarrowia lipolytica
Subsystem of Genome-scale model of Yarrowia lipolytica W29 (yhong075-sketch/iyali26_gem), a genome-scale metabolic model of Yarrowia lipolytica. It holds 3 reactions and 7 genes.

1. Aldehyde dehydrogenase (hydroxy-decanoate)
   H2O + NAD + omega-oxo-decanoate → H+_p+1 + NADH + Decanedioate  (cytoplasm)
   Genes: YALI1_B02194g and YALI1_E18480g and COBRAProtein947 and YALI1_F31215g

2. decanoate hydroxylase, EC 1.6.2.4
   H+_p+1 + NADPH + oxygen + decanoate → H2O + NADP(+)_C21H28N7O17P3 + omega-hydroxy-decanoate  (cytoplasm)
   Genes: COBRAProtein940 and YALI1_D05474g

3. Fatty alcohol oxidase (decanoate), EC 1.1.3.13
   oxygen + omega-hydroxy-decanoate → hydrogen peroxide + omega-oxo-decanoate  (cytoplasm)
   Genes: YALI1_B18572g

Genes: YALI1_B02194g, YALI1_E18480g, COBRAProtein947, YALI1_F31215g, COBRAProtein940, YALI1_D05474g, YALI1_B18572g